One subsystem of AGORA2 Salmonella enterica subsp enterica serovar Typhi str CT18, a genome-scale metabolic model of Salmonella enterica subsp enterica serovar Typhi str CT18, version 2.01: 205 reactions and 66 genes (part 1 of 2).

- 1-Alkenyl-2-acylglycerol + CDPcholine ⇌ Choline plasmalogen + CMP + H+ in the cytosol. CDPcholine:1-alkenyl-2-acylglycerol cholinephosphotransferase, encoded by NP_456571.1.
- 1-alkyl 2-acylglycerol + CDPcholine ⇌ 1-alkyl 2-acylglycerol 3-phosphocholine + CMP + H2O + H+ in the cytosol. 1-Alkyl-2-acylglycerol: choline phosphotransferase, encoded by NP_454963.1.
- 1-alkyl-sn-glycerol 3-phosphate(1-) + Acetyl-CoA + H+ ⇌ 2-Acetyl-1-alkyl-sn-glycero-3-phosphate + CoA in the cytosol. Acetyl-CoA:1-alkyl-sn-glycero-3-phosphate 2-O-acetyltransferase, encoded by NP_456208.1 or STY1810.
- 14-methyl-hexa-decanoyl-ACP + CoA ⇌ acyl carrier protein + fa12coa,Anteiso-C17:0 CoA Anteisoheptadecanoyl-CoA in the cytosol. 14-methyl-hexa-decanoyl-ACP[acyl-carrier-protein] transferase (EC 2.3.1.180), encoded by NP_455687.1 or STY1233.
- 2-methylbutanoyl-CoA(4-) + acyl carrier protein ⇌ 2-methylbutanoyl-ACP,2-methylbutyryl-ACP + CoA in the cytosol. 2-methylbutanoyl-CoA[acyl-carrier-protein] transferase (EC 2.3.1.180), encoded by NP_455687.1 or STY1233.
- 12-methyl-tetra-decanoyl-ACP + CoA ⇌ acyl carrier protein + fa4coa,Anteiso-C15:0 CoA Anteisopentadecanoyl-CoA in the cytosol. 12-methyl-tetra-decanoyl-ACP[acyl-carrier-protein] transferase (EC 2.3.1.180), encoded by STY1233 or NP_455687.1.
- acyl carrier protein + isobutyryl-CoA(4-) ⇌ 2-methylpropionyl-ACP,isobutyryl-ACP + CoA in the cytosol. 2-methylpropionyl-CoA[acyl-carrier-protein] transferase (EC 2.3.1.180), encoded by STY1233 or NP_455687.1.
- 14-methyl-pentadecanoyl-ACP + CoA ⇌ acyl carrier protein + fa6coa,Iso-C16:0 CoA Isohexadecanoyl-CoA in the cytosol. 14-methyl-pentadecanoyl-ACP[acyl-carrier-protein] transferase (EC 2.3.1.180), encoded by STY1233 or NP_455687.1.
- 15-methyl-hexa-decanoyl-ACP + CoA ⇌ acyl carrier protein + fa11coa, Iso-C17:0 CoA Isoheptadecanoyl-CoA in the cytosol. 15-methyl-hexa-decanoyl-ACP[acyl-carrier-protein] transferase (EC 2.3.1.180), encoded by STY1233 or NP_455687.1.
- 13-methyl-tetra-decanoyl-ACP + CoA ⇌ acyl carrier protein + fa3coa,Iso-C15:0 CoA Isopentadecanoyl-CoA in the cytosol. 13-methyl-tetra-decanoyl-ACP[acyl-carrier-protein] transferase (EC 2.3.1.180), encoded by STY1233 or NP_455687.1.
- 12-methyl-tridecanoyl-ACP + CoA ⇌ acyl carrier protein + fa1coa,Iso-C14:0 CoA Isotetradecanoyl-CoA in the cytosol. 12-methyl-tridecanoyl-ACP[acyl-carrier-protein] transferase (EC 2.3.1.180), encoded by NP_455687.1 or STY1233.
- acyl carrier protein + Isovaleryl-CoA ⇌ 3-methylbutanoyl-ACP,isovaleryl-ACP + CoA in the cytosol. 3-methylbutanoyl-CoA[acyl-carrier-protein] transferase (EC 2.3.1.180), encoded by NP_455687.1 or STY1233.
- CoA + Palmitoyl-ACP (n-C16:0ACP) ⇌ acyl carrier protein + Palmitoyl-CoA (n-C16:0CoA) in the cytosol. hexadecanoyl-ACP[acyl-carrier-protein] transferase (EC 2.3.1.180), encoded by NP_455687.1 or STY1233.
- CoA + Octadecanoyl-ACP (n-C18:0ACP) ⇌ acyl carrier protein + Stearoyl-CoA (n-C18:0CoA) in the cytosol. stearyl-ACP[acyl-carrier-protein] transferase (EC 2.3.1.180), encoded by NP_455687.1 or STY1233.
- CoA + Myristoyl-ACP (n-C14:0ACP) ⇌ acyl carrier protein + Tetradecanoyl-CoA (n-C14:0CoA) in the cytosol. tetradecanoyl-ACP[acyl-carrier-protein] transferase (EC 2.3.1.180), encoded by STY1233 or NP_455687.1.
- 1-tetradecanoyl-sn-glycerol 3-phosphate + Tetradecanoyl-CoA (n-C14:0CoA) → CoA + 1,2-ditetradecanoyl-sn-glycerol 3-phosphate in the cytosol. myristoyl-1-acylglycerol-3-phosphate O-acyltransferase (EC 2.3.1.51), encoded by STY3350.
- CTP + H+ + 1,2-ditetradecanoyl-sn-glycerol 3-phosphate → CDP-1,2-ditetradecanoylglycerol + Diphosphate in the cytosol. CDP-diacylglycerol synthetase (n-C14:0) (EC 2.7.7.41), encoded by NP_454829.1 or STY0245.
- CDP-1,2-ditetradecanoylglycerol + H2O → CMP + 2 H+ + 1,2-ditetradecanoyl-sn-glycerol 3-phosphate in the cytosol. CDP-Diacylglycerol pyrophostatase (n-C14:0) (EC 3.6.1.26), encoded by STY3807.
- CDP-1,2-ditetradecanoylglycerol + Glycerol 3-phosphate → CMP + H+ + Phosphatidylglycerophosphate (ditetradecanoyl, n-C14:0) in the cytosol. Phosphatidylglycerol synthase (n-C14:0) (EC 2.7.8.5), encoded by STY2153.
- H2O + Phosphatidylglycerophosphate (ditetradecanoyl, n-C14:0) → Phosphatidylglycerol (ditetradecanoyl, n-C14:0) + phosphate in the cytosol. phosphatidylglycerol phosphate phosphatase (n-C14:0) (EC 3.1.3.27), encoded by (STY0459 or NP_455014.1) or (STY1341 or NP_455787.1).
- 2 Phosphatidylglycerol (ditetradecanoyl, n-C14:0) ⇌ cardiolipin (tetratetradecanoyl, n-C14:0) + Glycerol in the cytosol. myristoyl-cardiolipin synthase (EC 2.7.8.-), encoded by STY0847 or STY1312 or NP_455759.1.
- 2 Phosphatidylglycerol (dihexadecanoyl, n-C16:0) ⇌ cardiolipin (tetrahexadecanoyl, n-C16:0) + Glycerol in the cytosol. palmitoyl-cardiolipin synthase (EC 2.7.8.-), encoded by STY1312 or STY0847 or NP_455759.1.
- 2 Phosphatidylglycerol (dioctadecanoyl, n-C18:0) ⇌ cardiolipin (tetraoctadecanoyl, n-C18:0) + Glycerol in the cytosol. stearoyl-cardiolipin synthase (EC 2.7.8.-), encoded by NP_455759.1 or STY1312 or STY0847.
- 2 Phosphatidylglycerol (12-methyl-tetradecanoyl, anteiso-C15) ⇌ cardiolipin (12-methyl-tetradecanoyl, anteiso-C15) + Glycerol in the cytosol. anteisopentadecanoyl-cardiolipin synthase (EC 2.7.8.-), encoded by STY1312 or STY0847 or NP_455759.1.
- 2 Phosphatidylglycerol (14-methyl-hexadecanoyl, anteiso-C17) ⇌ cardiolipin (14-methyl-hexadecanoyl, anteiso-C17) + Glycerol in the cytosol. anteisoheptadecanoyl-cardiolipin synthase (EC 2.7.8.-), encoded by STY1312 or STY0847 or NP_455759.1.
- 2 Phosphatidylglycerol (12-methyltridecanoyl, iso-C14) ⇌ cardiolipin (12-methyl-tridecanoyl, iso-C14) + Glycerol in the cytosol. isotetradecanoyl-cardiolipin synthase (EC 2.7.8.-), encoded by NP_455759.1 or STY0847 or STY1312.
- 2 Phosphatidylglycerol (13-methyltetradecanoyl, iso-C15) ⇌ cardiolipin (13-methyl-tetradecanoyl, iso-C15) + Glycerol in the cytosol. isopentadecanoyl-cardiolipin synthase (EC 2.7.8.-), encoded by STY0847 or STY1312 or NP_455759.1.
- 2 Phosphatidylglycerol (14-methylpentadecanoyl, iso-C16) ⇌ cardiolipin (14-methyl-pentadecanoyl, iso-C16) + Glycerol in the cytosol. isohexadecanoyl-cardiolipin synthase (EC 2.7.8.-), encoded by NP_455759.1 or STY1312 or STY0847.
- 2 Phosphatidylglycerol (15-methyl-hexadecanoyl, iso-C17) ⇌ cardiolipin (15-methyl-hexadecanoyl, iso-C17) + Glycerol in the cytosol. isoheptadecanoyl-cardiolipin synthase (EC 2.7.8.-), encoded by STY0847 or STY1312 or NP_455759.1.
- Glycerol → 3-Hydroxypropanal + H2O in the cytosol. Glycerol dehydratase (EC 4.2.1.30), encoded by NP_456590.1.
- Glycerol + NAD+ → glycerone + H+ + NADH in the cytosol. Glycerol dehydrogenase (EC 1.1.1.6), encoded by (STY0646 or STY3759 or NP_457944.1) or (STY3759 or NP_457944.1 or STY0646).
- Glycerol ⇌ H2O + (S)-lactaldehyde in the cytosol. Glycerol hydro-lyase (EC 4.2.1.30), encoded by NP_456590.1.
- ATP + Glycerol → ADP + Glycerol 3-phosphate + H+ in the cytosol. Glycerol Kinase (EC 2.7.1.30), encoded by STY3784 or NP_457966.1.
- Dodecanoyl-ACP (n-C12:0ACP) + Glycerol 3-phosphate → 1-acyl-sn-glycerol 3-phosphate(2-) + acyl carrier protein in the cytosol. glycerol-3-phosphate acyltransferase (C12:0) (EC 2.3.1.15), encoded by (NP_458533.1 or STY4431 or NP_457598.1) or (STY3386 and STY1231).
- 1-acyl-sn-glycerol 3-phosphate(2-) + Dodecanoyl-ACP (n-C12:0ACP) → acyl carrier protein + 1,2-didodecanoyl-sn-glycerol 3-phosphate in the cytosol. 1-tetradecanoyl-sn-glycerol 3-phosphate O-acyltransferase (n-C12:0) (EC 2.3.1.51), encoded by STY3350.
- CTP + H+ + 1,2-didodecanoyl-sn-glycerol 3-phosphate → CDP-1,2-didodecanoylglycerol + Diphosphate in the cytosol. CDP-diacylglycerol synthetase (n-C12:0) (EC 2.7.7.41), encoded by NP_454829.1 or STY0245.
- CDP-1,2-didodecanoylglycerol + H2O → CMP + 2 H+ + 1,2-didodecanoyl-sn-glycerol 3-phosphate in the cytosol. CDP-Diacylglycerol pyrophostatase (n-C12:0) (EC 3.6.1.26), encoded by STY3807.
- CDP-1,2-didodecanoylglycerol + Glycerol 3-phosphate → CMP + H+ + Phosphatidylglycerophosphate (didodecanoyl, n-C12:0) in the cytosol. Phosphatidylglycerol synthase (n-C12:0) (EC 2.7.8.5), encoded by STY2153.
- H2O + Phosphatidylglycerophosphate (didodecanoyl, n-C12:0) → Phosphatidylglycerol (didodecanoyl, n-C12:0) + phosphate in the cytosol. phosphatidylglycerol phosphate phosphatase (n-C14:0) (EC 3.1.3.27), encoded by (STY0459 or NP_455014.1) or (NP_455787.1 or STY1341).
- CDP-1,2-didodecanoylglycerol + L-serine → CMP + H+ + phosphatidylserine (didodecanoyl, n-C12:0) in the cytosol. Phosphatidylserine syntase (n-C12:0) (EC 2.7.8.8), encoded by STY2845.
- H+ + phosphatidylserine (didodecanoyl, n-C12:0) → CO2 + phosphatidylethanolamine (didodecanoyl, n-C12:0) in the cytosol. Phosphatidylserine decarboxylase (n-C12:0) (EC 4.1.1.65), encoded by STY4708.
- 1-acyl-sn-glycerol 3-phosphate(2-) + H2O → laurate + Glycerol 3-phosphate + H+ in the cytosol. Lysophospholipase L1 (2-acylglycerophosphotidate, n-C12:0) (EC 3.1.1.5), encoded by NP_457790.1 or STY3598.
- Glycerol 3-phosphate + Myristoyl-ACP (n-C14:0ACP) → 1-tetradecanoyl-sn-glycerol 3-phosphate + acyl carrier protein in the cytosol. glycerol-3-phosphate acyltransferase (C14:0) (EC 2.3.1.15), encoded by (NP_457598.1 or NP_458533.1 or STY4431) or (STY1231 and STY3386).
- 1-tetradecanoyl-sn-glycerol 3-phosphate + Myristoyl-ACP (n-C14:0ACP) → acyl carrier protein + 1,2-ditetradecanoyl-sn-glycerol 3-phosphate in the cytosol. 1-tetradecanoyl-sn-glycerol 3-phosphate O-acyltransferase (n-C14:0) (EC 2.3.1.51), encoded by STY3350.
- 1-tetradecanoyl-sn-glycerol 3-phosphate + H2O → Glycerol 3-phosphate + H+ + tetradecanoate (n-C14:0) in the cytosol. Lysophospholipase L1 (2-acylglycerophosphotidate, n-C14:0) (EC 3.1.1.5), encoded by STY3598 or NP_457790.1.
- Glycerol 3-phosphate + cis-tetradec-7-enoyl-[acyl-carrier protein] (n-C14:1) → 1-tetradec-7-enoyl-sn-glycerol 3-phosphate + acyl carrier protein in the cytosol. glycerol-3-phosphate acyltransferase (C14:1) (EC 2.3.1.15), encoded by (NP_457598.1 or NP_458533.1 or STY4431) or (STY3386 and STY1231).
- 1-tetradec-7-enoyl-sn-glycerol 3-phosphate + cis-tetradec-7-enoyl-[acyl-carrier protein] (n-C14:1) → acyl carrier protein + 1,2-ditetradec-7-enoyl-sn-glycerol 3-phosphate in the cytosol. 1-tetradec-7-enoyl-sn-glycerol 3-phosphate O-acyltransferase (n-C14:1) (EC 2.3.1.51), encoded by STY3350.
- CTP + H+ + 1,2-ditetradec-7-enoyl-sn-glycerol 3-phosphate → CDP-1,2-ditetradec-7-enoylglycerol + Diphosphate in the cytosol. CDP-diacylglycerol synthetase (n-C14:1) (EC 2.7.7.41), encoded by STY0245 or NP_454829.1.
- CDP-1,2-ditetradec-7-enoylglycerol + H2O → CMP + 2 H+ + 1,2-ditetradec-7-enoyl-sn-glycerol 3-phosphate in the cytosol. CDP-Diacylglycerol pyrophostatase (n-C14:1) (EC 3.6.1.26), encoded by STY3807.
- CDP-1,2-ditetradec-7-enoylglycerol + Glycerol 3-phosphate → CMP + H+ + Phosphatidylglycerophosphate (ditetradec-7-enoyl, n-C14:1) in the cytosol. Phosphatidylglycerol synthase (n-C14:1) (EC 2.7.8.5), encoded by STY2153.
- H2O + Phosphatidylglycerophosphate (ditetradec-7-enoyl, n-C14:1) → Phosphatidylglycerol (ditetradec-7-enoyl, n-C14:1) + phosphate in the cytosol. phosphatidylglycerol phosphate phosphatase (n-C14:1) (EC 3.1.3.27), encoded by (STY0459 or NP_455014.1) or (NP_455787.1 or STY1341).
- CDP-1,2-ditetradec-7-enoylglycerol + L-serine → CMP + H+ + phosphatidylserine (ditetradec-7-enoyl, n-C14:1) in the cytosol. Phosphatidylserine syntase (n-C14:1) (EC 2.7.8.8), encoded by STY2845.
- H+ + phosphatidylserine (ditetradec-7-enoyl, n-C14:1) → CO2 + phosphatidylethanolamine (ditetradec-7-enoyl, n-C14:1) in the cytosol. Phosphatidylserine decarboxylase (n-C14:1) (EC 4.1.1.65), encoded by STY4708.
- 1-tetradec-7-enoyl-sn-glycerol 3-phosphate + H2O → Glycerol 3-phosphate + H+ + tetradecenoate (n-C14:1) in the cytosol. Lysophospholipase L1 (2-acylglycerophosphotidate, n-C14:1) (EC 3.1.1.5), encoded by STY3598 or NP_457790.1.
- Glycerol 3-phosphate + Palmitoyl-ACP (n-C16:0ACP) → 1-hexadecanoyl-sn-glycerol 3-phosphate + acyl carrier protein in the cytosol. glycerol-3-phosphate acyltransferase (C16:0) (EC 2.3.1.15), encoded by (NP_458533.1 or STY4431 or NP_457598.1) or (STY3386 and STY1231).
- 1-hexadecanoyl-sn-glycerol 3-phosphate + Palmitoyl-CoA (n-C16:0CoA) → CoA + 1,2-dihexadecanoyl-sn-glycerol 3-phosphate in the cytosol. palmitoyl-1-acylglycerol-3-phosphate O-acyltransferase (EC 2.3.1.51), encoded by STY3350.
- CTP + H+ + 1,2-dihexadecanoyl-sn-glycerol 3-phosphate → CDP-1,2-dihexadecanoylglycerol + Diphosphate in the cytosol. CDP-diacylglycerol synthetase (n-C16:0) (EC 2.7.7.41), encoded by STY0245 or NP_454829.1.
- CDP-1,2-dihexadecanoylglycerol + H2O → CMP + 2 H+ + 1,2-dihexadecanoyl-sn-glycerol 3-phosphate in the cytosol. CDP-Diacylglycerol pyrophostatase (n-C16:0) (EC 3.6.1.26), encoded by STY3807.
- CDP-1,2-dihexadecanoylglycerol + Glycerol 3-phosphate → CMP + H+ + Phosphatidylglycerophosphate (dihexadecanoyl, n-C16:0) in the cytosol. Phosphatidylglycerol synthase (n-C16:0) (EC 2.7.8.5), encoded by STY2153.
- H2O + Phosphatidylglycerophosphate (dihexadecanoyl, n-C16:0) → Phosphatidylglycerol (dihexadecanoyl, n-C16:0) + phosphate in the cytosol. phosphatidylglycerol phosphate phosphatase (n-C16:0) (EC 3.1.3.27), encoded by (STY0459 or NP_455014.1) or (STY1341 or NP_455787.1).
- CDP-1,2-dihexadecanoylglycerol + L-serine → CMP + H+ + phosphatidylserine (dihexadecanoyl, n-C16:0) in the cytosol. Phosphatidylserine syntase (n-C16:0) (EC 2.7.8.8), encoded by STY2845.
- H+ + phosphatidylserine (dihexadecanoyl, n-C16:0) → CO2 + phosphatidylethanolamine (dihexadecanoyl, n-C16:0) in the cytosol. Phosphatidylserine decarboxylase (n-C16:0) (EC 4.1.1.65), encoded by STY4708.
- 1-hexadecanoyl-sn-glycerol 3-phosphate + Palmitoyl-ACP (n-C16:0ACP) → acyl carrier protein + 1,2-dihexadecanoyl-sn-glycerol 3-phosphate in the cytosol. 1-hexadecanoyl-sn-glycerol 3-phosphate O-acyltransferase (n-C16:0) (EC 2.3.1.51), encoded by STY3350.
- 1-hexadecanoyl-sn-glycerol 3-phosphate + H2O → Glycerol 3-phosphate + H+ + Hexadecanoate (n-C16:0) in the cytosol. Lysophospholipase L1 (2-acylglycerophosphotidate, n-C16:0) (EC 3.1.1.5), encoded by STY3598 or NP_457790.1.
- Glycerol 3-phosphate + cis-hexadec-9-enoyl-[acyl-carrier protein] (n-C16:1) → 1-hexadec-9-enoyl-sn-glycerol 3-phosphate + acyl carrier protein in the cytosol. glycerol-3-phosphate acyltransferase (C16:1) (EC 2.3.1.15), encoded by (NP_458533.1 or STY4431 or NP_457598.1) or (STY3386 and STY1231).
- 1-hexadec-9-enoyl-sn-glycerol 3-phosphate + cis-hexadec-9-enoyl-[acyl-carrier protein] (n-C16:1) → acyl carrier protein + 1,2-dihexadec-9-enoyl-sn-glycerol 3-phosphate in the cytosol. 1-hexadec-7-enoyl-sn-glycerol 3-phosphate O-acyltransferase (n-C16:1) (EC 2.3.1.51), encoded by STY3350.
- CTP + H+ + 1,2-dihexadec-9-enoyl-sn-glycerol 3-phosphate → CDP-1,2-dihexadec-9-enoylglycerol + Diphosphate in the cytosol. CDP-diacylglycerol synthetase (n-C16:1) (EC 2.7.7.41), encoded by STY0245 or NP_454829.1.
- CDP-1,2-dihexadec-9-enoylglycerol + H2O → CMP + 2 H+ + 1,2-dihexadec-9-enoyl-sn-glycerol 3-phosphate in the cytosol. CDP-Diacylglycerol pyrophostatase (n-C16:1) (EC 3.6.1.26), encoded by STY3807.
- CDP-1,2-dihexadec-9-enoylglycerol + Glycerol 3-phosphate → CMP + H+ + Phosphatidylglycerophosphate (dihexadec-9-enoyl, n-C16:1) in the cytosol. Phosphatidylglycerol synthase (n-C16:1) (EC 2.7.8.5), encoded by STY2153.
- H2O + Phosphatidylglycerophosphate (dihexadec-9-enoyl, n-C16:1) → Phosphatidylglycerol (dihexadec-9-enoyl, n-C16:1) + phosphate in the cytosol. phosphatidylglycerol phosphate phosphatase (n-C16:1) (EC 3.1.3.27), encoded by (STY0459 or NP_455014.1) or (NP_455787.1 or STY1341).
- CDP-1,2-dihexadec-9-enoylglycerol + L-serine → CMP + H+ + phosphatidylserine (dihexadec-9-enoyl, n-C16:1) in the cytosol. Phosphatidylserine syntase (n-C16:1) (EC 2.7.8.8), encoded by STY2845.
- H+ + phosphatidylserine (dihexadec-9-enoyl, n-C16:1) → CO2 + phosphatidylethanolamine (dihexadec-9enoyl, n-C16:1) in the cytosol. Phosphatidylserine decarboxylase (n-C16:1) (EC 4.1.1.65), encoded by STY4708.
- 1-hexadec-9-enoyl-sn-glycerol 3-phosphate + H2O → Glycerol 3-phosphate + H+ + Hexadecenoate (n-C16:1) in the cytosol. Lysophospholipase L1 (2-acylglycerophosphotidate, n-C16:1) (EC 3.1.1.5), encoded by NP_457790.1 or STY3598.
- Glycerol 3-phosphate + Octadecanoyl-ACP (n-C18:0ACP) → 1-octadecanoyl-sn-glycerol 3-phosphate + acyl carrier protein in the cytosol. glycerol-3-phosphate acyltransferase (C18:0) (EC 2.3.1.15), encoded by (NP_458533.1 or STY4431 or NP_457598.1) or (STY3386 and STY1231).
- 1-octadecanoyl-sn-glycerol 3-phosphate + Stearoyl-CoA (n-C18:0CoA) → CoA + 1,2-dioctadecanoyl-sn-glycerol 3-phosphate in the cytosol. stearoyl-1-acylglycerol-3-phosphate O-acyltransferase (EC 2.3.1.51), encoded by STY3350.
- CTP + H+ + 1,2-dioctadecanoyl-sn-glycerol 3-phosphate → CDP-1,2-dioctadecanoylglycerol + Diphosphate in the cytosol. CDP-diacylglycerol synthetase (n-C18:0) (EC 2.7.7.41), encoded by STY0245 or NP_454829.1.
- CDP-1,2-dioctadecanoylglycerol + H2O → CMP + 2 H+ + 1,2-dioctadecanoyl-sn-glycerol 3-phosphate in the cytosol. CDP-Diacylglycerol pyrophostatase (n-C18:0) (EC 3.6.1.26), encoded by STY3807.
- CDP-1,2-dioctadecanoylglycerol + Glycerol 3-phosphate → CMP + H+ + Phosphatidylglycerophosphate (dioctadecanoyl, n-C18:0) in the cytosol. Phosphatidylglycerol synthase (n-C18:0) (EC 2.7.8.5), encoded by STY2153.
- H2O + Phosphatidylglycerophosphate (dioctadecanoyl, n-C18:0) → Phosphatidylglycerol (dioctadecanoyl, n-C18:0) + phosphate in the cytosol. phosphatidylglycerol phosphate phosphatase (n-C18:0) (EC 3.1.3.27), encoded by (NP_455014.1 or STY0459) or (STY1341 or NP_455787.1).
- CDP-1,2-dioctadecanoylglycerol + L-serine → CMP + H+ + phosphatidylserine (dioctadecanoyl, n-C18:0) in the cytosol. Phosphatidylserine syntase (n-C18:0) (EC 2.7.8.8), encoded by STY2845.
- H+ + phosphatidylserine (dioctadecanoyl, n-C18:0) → CO2 + phosphatidylethanolamine (dioctadecanoyl, n-C18:0) in the cytosol. Phosphatidylserine decarboxylase (n-C18:0) (EC 4.1.1.65), encoded by STY4708.
- 1-octadecanoyl-sn-glycerol 3-phosphate + Octadecanoyl-ACP (n-C18:0ACP) → acyl carrier protein + 1,2-dioctadecanoyl-sn-glycerol 3-phosphate in the cytosol. 1-octadecanoyl-sn-glycerol 3-phosphate O-acyltransferase (n-C18:0) (EC 2.3.1.51), encoded by STY3350.
- 1-octadecanoyl-sn-glycerol 3-phosphate + H2O → Glycerol 3-phosphate + H+ + octadecanoate (n-C18:0) in the cytosol. Lysophospholipase L1 (2-acylglycerophosphotidate, n-C18:0) (EC 3.1.1.5), encoded by STY3598 or NP_457790.1.
- Glycerol 3-phosphate + cis-octadec-11-enoyl-[acyl-carrier protein] (n-C18:1) → 1-octadec-11-enoyl-sn-glycerol 3-phosphate + acyl carrier protein in the cytosol. glycerol-3-phosphate acyltransferase (C18:1) (EC 2.3.1.15), encoded by (NP_457598.1 or STY4431 or NP_458533.1) or (STY1231 and STY3386).
- 1-octadec-11-enoyl-sn-glycerol 3-phosphate + cis-octadec-11-enoyl-[acyl-carrier protein] (n-C18:1) → acyl carrier protein + 1,2-dioctadec-11-enoyl-sn-glycerol 3-phosphate in the cytosol. 1-octadec-7-enoyl-sn-glycerol 3-phosphate O-acyltransferase (n-C18:1) (EC 2.3.1.51), encoded by STY3350.
- CTP + H+ + 1,2-dioctadec-11-enoyl-sn-glycerol 3-phosphate → CDP-1,2-dioctadec-11-enoylglycerol + Diphosphate in the cytosol. CDP-diacylglycerol synthetase (n-C18:1) (EC 2.7.7.41), encoded by STY0245 or NP_454829.1.
- CDP-1,2-dioctadec-11-enoylglycerol + H2O → CMP + 2 H+ + 1,2-dioctadec-11-enoyl-sn-glycerol 3-phosphate in the cytosol. CDP-Diacylglycerol pyrophostatase (n-C18:1) (EC 3.6.1.26), encoded by STY3807.
- CDP-1,2-dioctadec-11-enoylglycerol + Glycerol 3-phosphate → CMP + H+ + Phosphatidylglycerophosphate (dioctadec-11-enoyl, n-C18:1) in the cytosol. Phosphatidylglycerol synthase (n-C18:1) (EC 2.7.8.5), encoded by STY2153.
- H2O + Phosphatidylglycerophosphate (dioctadec-11-enoyl, n-C18:1) → Phosphatidylglycerol (dioctadec-11-enoyl, n-C18:1) + phosphate in the cytosol. phosphatidylglycerol phosphate phosphatase (n-C18:1) (EC 3.1.3.27), encoded by (STY0459 or NP_455014.1) or (STY1341 or NP_455787.1).
- CDP-1,2-dioctadec-11-enoylglycerol + L-serine → CMP + H+ + phosphatidylserine (dioctadec-11-enoyl, n-C18:1) in the cytosol. Phosphatidylserine syntase (n-C18:1) (EC 2.7.8.8), encoded by STY2845.
- H+ + phosphatidylserine (dioctadec-11-enoyl, n-C18:1) → CO2 + phosphatidylethanolamine (dioctadec-11-enoyl, n-C18:1) in the cytosol. Phosphatidylserine decarboxylase (n-C18:1) (EC 4.1.1.65), encoded by STY4708.
- 1-octadec-11-enoyl-sn-glycerol 3-phosphate + H2O → Glycerol 3-phosphate + H+ + octadecenoate (n-C18:1) in the cytosol. Lysophospholipase L1 (2-acylglycerophosphotidate, n-C18:1) (EC 3.1.1.5), encoded by STY3598 or NP_457790.1.
- fa4coa,Anteiso-C15:0 CoA Anteisopentadecanoyl-CoA + Glycerol 3-phosphate + H+ → 1-anteisopentadecanoyl-sn-glycerol 3-phosphate (12-methyl-tetradecanoyl, anteiso-C15) + CoA in the cytosol. anteisopentadecanoyl-glycerol-3-phosphate O-acyltransferase (EC 2.3.1.15), encoded by (STY4431 or NP_458533.1 or NP_457598.1) or (STY1231 and STY3386).
- 1-anteisopentadecanoyl-sn-glycerol 3-phosphate (12-methyl-tetradecanoyl, anteiso-C15) + fa4coa,Anteiso-C15:0 CoA Anteisopentadecanoyl-CoA → CoA + H+ + 1,2-dianteisopentadecanoyl-sn-glycerol 3-phosphate (12-methyl-tetradecanoyl, anteiso-C15) in the cytosol. anteisopentadecanoyl-1-acylglycerol-3-phosphate O-acyltransferase (EC 2.3.1.51), encoded by STY3350.
- CTP + H+ + 1,2-dianteisopentadecanoyl-sn-glycerol 3-phosphate (12-methyl-tetradecanoyl, anteiso-C15) → CDP-1,2-dianteisopentadecanoylglycerol (12-methyl-tetradecanoyl, anteiso-C15) + Diphosphate in the cytosol. anteisopentadecanoyl-phosphatidate cytidylyltransferase (EC 2.7.7.41), encoded by NP_454829.1 or STY0245.
- CDP-1,2-dianteisopentadecanoylglycerol (12-methyl-tetradecanoyl, anteiso-C15) + Glycerol 3-phosphate → CMP + H+ + Phosphatidylglycerophosphate (12-methyl-tetradecanoyl, anteiso-C15) in the cytosol. anteisopentadecanoyl-CDPdiacylglycerolsn-glycerol-3-phosphate 3-phosphatidyltransferase (EC 2.7.8.5), encoded by STY2153.
- H2O + Phosphatidylglycerophosphate (12-methyl-tetradecanoyl, anteiso-C15) → Phosphatidylglycerol (12-methyl-tetradecanoyl, anteiso-C15) + phosphate in the cytosol. anteisopentadecanoyl-Phosphatidylglycerophosphate phosphohydrolase (EC 3.1.3.27), encoded by (STY0459 or NP_455014.1) or (STY1341 or NP_455787.1).
- CDP-1,2-dianteisopentadecanoylglycerol (12-methyl-tetradecanoyl, anteiso-C15) + L-serine → CMP + H+ + Phosphatidylserine (12-methyl-tetradecanoyl, anteiso-C15) in the cytosol. anteisopentadecanoyl-CDPdiacylglycerol-serine O-phosphatidyltransferase (EC 2.7.8.8), encoded by STY2845.
- H+ + Phosphatidylserine (12-methyl-tetradecanoyl, anteiso-C15) → CO2 + Phosphatidylethanolamine (12-methyl-tetradecanoyl, anteiso-C15) in the cytosol. anteisopentadecanoyl-phosphatidylserine decarboxylase (EC 4.1.1.65), encoded by STY4708.
- fa12coa,Anteiso-C17:0 CoA Anteisoheptadecanoyl-CoA + Glycerol 3-phosphate → 1-anteisoheptadecanoyl-sn-glycerol 3-phosphate (14-methyl-hexadecanoyl, anteiso-C17) + CoA in the cytosol. anteisoheptadecanoyl-glycerol-3-phosphate O-acyltransferase (EC 2.3.1.15), encoded by (NP_458533.1 or STY4431 or NP_457598.1) or (STY1231 and STY3386).
- 1-anteisoheptadecanoyl-sn-glycerol 3-phosphate (14-methyl-hexadecanoyl, anteiso-C17) + fa12coa,Anteiso-C17:0 CoA Anteisoheptadecanoyl-CoA → CoA + 1,2-dianteisoheptadecanoyl-sn-glycerol 3-phosphate (14-methyl-hexadecanoyl, anteiso-C17) in the cytosol. anteisoheptadecanoyl-1-acylglycerol-3-phosphate O-acyltransferase (EC 2.3.1.51), encoded by STY3350.
- CTP + H+ + 1,2-dianteisoheptadecanoyl-sn-glycerol 3-phosphate (14-methyl-hexadecanoyl, anteiso-C17) → CDP-1,2-dianteisoheptadecanoylglycerol (14-methyl-hexadecanoyl, anteiso-C17) + Diphosphate in the cytosol. anteisoheptadecanoyl-phosphatidate cytidylyltransferase (EC 2.7.7.41), encoded by NP_454829.1 or STY0245.
- CDP-1,2-dianteisoheptadecanoylglycerol (14-methyl-hexadecanoyl, anteiso-C17) + Glycerol 3-phosphate → CMP + H+ + Phosphatidylglycerophosphate (14-methyl-hexadecanoyl, anteiso-C17) in the cytosol. anteisoheptadecanoyl-CDPdiacylglycerolsn-glycerol-3-phosphate 3-phosphatidyltransferase (EC 2.7.8.5), encoded by STY2153.
- H2O + Phosphatidylglycerophosphate (14-methyl-hexadecanoyl, anteiso-C17) → Phosphatidylglycerol (14-methyl-hexadecanoyl, anteiso-C17) + phosphate in the cytosol. anteisoheptadecanoyl-Phosphatidylglycerophosphate phosphohydrolase (EC 3.1.3.27), encoded by (NP_455014.1 or STY0459) or (STY1341 or NP_455787.1).
- CDP-1,2-dianteisoheptadecanoylglycerol (14-methyl-hexadecanoyl, anteiso-C17) + L-serine → CMP + H+ + Phosphatidylserine (14-methyl-hexadecanoyl, anteiso-C17) in the cytosol. anteisoheptadecanoyl-CDPdiacylglycerol-serine O-phosphatidyltransferase (EC 2.7.8.8), encoded by STY2845.

Subsystem: Glycerophospholipid metabolism